blankName (saracardoso/Metabolic_Models): Transport reactions (part 5 of 23)
Organism: Homo sapiens
4034 reactions and 586 genes.

606. MAR05756
   asparagine [extracellular] + methionine [cytosol] + Na+ [extracellular] -> asparagine [cytosol] + methionine [extracellular] + Na+ [cytosol]
   Genes: SLC7A6
   Evidence: PMID 14770309, 14770310
   MetaNetX MNXR105760

607. MAR05627
   asparagine [cytosol] + glutamine [extracellular] + Na+ [extracellular] -> asparagine [extracellular] + glutamine [cytosol] + Na+ [cytosol]
   Genes: SLC7A6 or SLC1A5
   Evidence: PMID 14770309, 14770310
   MetaNetX MNXR100247

608. MAR05757
   asparagine [extracellular] + Na+ [extracellular] + tryptophan [cytosol] -> asparagine [cytosol] + Na+ [cytosol] + tryptophan [extracellular]
   Genes: SLC7A6
   Evidence: PMID 14770309, 14770310
   MetaNetX MNXR105761

609. MAR05642
   asparagine [cytosol] + Na+ [extracellular] + serine [extracellular] -> asparagine [extracellular] + Na+ [cytosol] + serine [cytosol]
   Genes: SLC7A6 or SLC1A5
   Evidence: PMID 14770309, 14770310
   MetaNetX MNXR104331

610. MAR05758
   asparagine [extracellular] + Na+ [extracellular] + phenylalanine [cytosol] -> asparagine [cytosol] + Na+ [cytosol] + phenylalanine [extracellular]
   Genes: SLC7A6
   Evidence: PMID 14770309, 14770310
   MetaNetX MNXR105762

611. MAR05657
   asparagine [cytosol] + methionine [extracellular] + Na+ [extracellular] -> asparagine [extracellular] + methionine [cytosol] + Na+ [cytosol]
   Genes: SLC7A6 or SLC7A5
   Evidence: PMID 14770309, 14770310
   MetaNetX MNXR105669

612. MAR05759
   asparagine [extracellular] + Na+ [extracellular] + tyrosine [cytosol] -> asparagine [cytosol] + Na+ [cytosol] + tyrosine [extracellular]
   Genes: SLC7A6
   Evidence: PMID 14770309, 14770310
   MetaNetX MNXR105763

613. MAR05672
   asparagine [cytosol] + Na+ [extracellular] + tryptophan [extracellular] -> asparagine [extracellular] + Na+ [cytosol] + tryptophan [cytosol]
   Genes: SLC7A6 or SLC7A5
   Evidence: PMID 14770309, 14770310
   MetaNetX MNXR105684

614. MAR05760
   asparagine [extracellular] + cysteine [cytosol] + Na+ [extracellular] -> asparagine [cytosol] + cysteine [extracellular] + Na+ [cytosol]
   Genes: SLC7A6 or SLC1A5
   Evidence: PMID 14770309, 14770310
   MetaNetX MNXR96054

615. MAR05687
   asparagine [cytosol] + Na+ [extracellular] + phenylalanine [extracellular] -> asparagine [extracellular] + Na+ [cytosol] + phenylalanine [cytosol]
   Genes: SLC7A6
   Evidence: PMID 14770309, 14770310
   MetaNetX MNXR105699

616. MAR05761
   asparagine [extracellular] + leucine [cytosol] + Na+ [extracellular] -> asparagine [cytosol] + leucine [extracellular] + Na+ [cytosol]
   Genes: SLC7A6
   Evidence: PMID 14770309, 14770310
   MetaNetX MNXR105764

617. MAR05702
   asparagine [cytosol] + Na+ [extracellular] + tyrosine [extracellular] -> asparagine [extracellular] + Na+ [cytosol] + tyrosine [cytosol]
   Genes: SLC7A6
   Evidence: PMID 14770309, 14770310
   MetaNetX MNXR105714

618. MAR05762
   asparagine [extracellular] + Na+ [extracellular] + proline [cytosol] -> asparagine [cytosol] + Na+ [cytosol] + proline [extracellular]
   Genes: SLC7A6
   Evidence: PMID 14770309, 14770310
   MetaNetX MNXR105765

619. MAR05717
   asparagine [cytosol] + cysteine [extracellular] + Na+ [extracellular] -> asparagine [extracellular] + cysteine [cytosol] + Na+ [cytosol]
   Genes: SLC7A6 or SLC1A5 or SLC1A4
   Evidence: PMID 14770309, 14770310
   MetaNetX MNXR96989

620. MAR05763
   asparagine [extracellular] + Na+ [extracellular] + valine [cytosol] -> asparagine [cytosol] + Na+ [cytosol] + valine [extracellular]
   Genes: SLC7A6
   Evidence: PMID 14770309, 14770310
   MetaNetX MNXR105766

621. MAR05732
   asparagine [cytosol] + leucine [extracellular] + Na+ [extracellular] -> asparagine [extracellular] + leucine [cytosol] + Na+ [cytosol]
   Genes: SLC7A6
   Evidence: PMID 14770309, 14770310
   MetaNetX MNXR105739

622. MAR05764
   asparagine [extracellular] + Na+ [extracellular] + threonine [cytosol] -> asparagine [cytosol] + Na+ [cytosol] + threonine [extracellular]
   Genes: SLC7A6 or SLC1A5
   Evidence: PMID 14770309, 14770310
   MetaNetX MNXR96062

623. MAR05747
   asparagine [cytosol] + Na+ [extracellular] + proline [extracellular] -> asparagine [extracellular] + Na+ [cytosol] + proline [cytosol]
   Genes: SLC7A6
   Evidence: PMID 14770309, 14770310
   MetaNetX MNXR105754

624. MAR05765
   asparagine [extracellular] + homoserine [cytosol] + Na+ [extracellular] -> asparagine [cytosol] + homoserine [extracellular] + Na+ [cytosol]
   Genes: SLC7A6
   Evidence: PMID 14770309, 14770310
   MetaNetX MNXR105767

625. MAR05778
   asparagine [cytosol] + Na+ [extracellular] + valine [extracellular] -> asparagine [extracellular] + Na+ [cytosol] + valine [cytosol]
   Genes: SLC7A6
   Evidence: PMID 14770309, 14770310
   MetaNetX MNXR105780

626. MAR05766
   asparagine [extracellular] + isoleucine [cytosol] + Na+ [extracellular] -> asparagine [cytosol] + isoleucine [extracellular] + Na+ [cytosol]
   Genes: SLC7A6
   Evidence: PMID 14770309, 14770310
   MetaNetX MNXR105768

627. MAR05793
   asparagine [cytosol] + Na+ [extracellular] + threonine [extracellular] -> asparagine [extracellular] + Na+ [cytosol] + threonine [cytosol]
   Genes: SLC7A6 or SLC1A5
   Evidence: PMID 14770309, 14770310
   MetaNetX MNXR104836

628. MAR05882
   asparagine [extracellular] + lysine [cytosol] + Na+ [extracellular] -> asparagine [cytosol] + lysine [extracellular] + Na+ [cytosol]
   Genes: SLC7A6
   Evidence: PMID 14770309, 14770310
   MetaNetX MNXR105878

629. MAR05808
   asparagine [cytosol] + homoserine [extracellular] + Na+ [extracellular] -> asparagine [extracellular] + homoserine [cytosol] + Na+ [cytosol]
   Genes: SLC7A6
   Evidence: PMID 14770309, 14770310
   MetaNetX MNXR105805

630. MAR05884
   asparagine [extracellular] + Na+ [extracellular] + ornithine [cytosol] -> asparagine [cytosol] + Na+ [cytosol] + ornithine [extracellular]
   Genes: SLC7A6
   Evidence: PMID 14770309, 14770310
   MetaNetX MNXR105880

631. MAR05823
   asparagine [cytosol] + isoleucine [extracellular] + Na+ [extracellular] -> asparagine [extracellular] + isoleucine [cytosol] + Na+ [cytosol]
   Genes: SLC7A6
   Evidence: PMID 14770309, 14770310
   MetaNetX MNXR105820

632. MAR05885
   asparagine [extracellular] + histidine [cytosol] + Na+ [extracellular] -> asparagine [cytosol] + histidine [extracellular] + Na+ [cytosol]
   Genes: SLC7A6
   Evidence: PMID 14770309, 14770310
   MetaNetX MNXR105881

633. MAR05918
   asparagine [cytosol] + lysine [extracellular] -> asparagine [extracellular] + lysine [cytosol]
   Genes: SLC7A9 and SLC7A6 and SLC3A1
   Evidence: PMID 14770309, 14770310
   MetaNetX MNXR105914 Closed in the default model.

634. MAR05886
   asparagine [extracellular] + citrulline [cytosol] + Na+ [extracellular] -> asparagine [cytosol] + citrulline [extracellular] + Na+ [cytosol]
   Genes: SLC7A6
   Evidence: PMID 14770309, 14770310
   MetaNetX MNXR105882

635. MAR05950
   asparagine [cytosol] + ornithine [extracellular] -> asparagine [extracellular] + ornithine [cytosol]
   Genes: SLC7A9 and SLC7A6 and SLC3A1
   Evidence: PMID 14770309, 14770310
   MetaNetX MNXR105944 Closed in the default model.

636. MAR06382
   asparagine [extracellular] + H+ [cytosol] + Na+ [extracellular] -> asparagine [cytosol] + H+ [extracellular] + Na+ [cytosol]
   Genes: SLC38A5 or SLC38A1 or SLC38A2 or SLC38A4 or SLC6A14
   Evidence: PMID 12845534
   MetaNetX MNXR96057 Closed in the default model.

637. MAR05966
   asparagine [cytosol] + histidine [extracellular] -> asparagine [extracellular] + histidine [cytosol]
   Genes: SLC7A9 and SLC7A6 and SLC3A1
   Evidence: PMID 14770309, 14770310
   MetaNetX MNXR105960 Closed in the default model.

638. Transport of L-Asparagine by Atb0 Transporter (MAR06865)
   asparagine [extracellular] + chloride [extracellular] + 2 Na+ [extracellular] -> asparagine [cytosol] + chloride [cytosol] + 2 Na+ [cytosol]
   Genes: SLC6A14
   Evidence: PMID 18195088
   MetaNetX MNXR96053 Closed in the default model.

639. MAR05982
   asparagine [cytosol] + citrulline [extracellular] -> asparagine [extracellular] + citrulline [cytosol]
   Genes: SLC7A9 and SLC7A6 and SLC3A1
   Evidence: PMID 14770309, 14770310
   MetaNetX MNXR105976 Closed in the default model.

640. Asparagine Transport by B0At3 (MAR09872)
   asparagine [extracellular] + chloride [extracellular] + Na+ [extracellular] -> asparagine [cytosol] + chloride [cytosol] + Na+ [cytosol]
   Genes: CLTRN and SLC6A18 Closed in the default model.

641. MAR05096
   asparagine [cytosol] -> asparagine [mitochondria]
   Evidence: PMID 11452978
   MetaNetX MNXR96069 Closed in the default model.

642. MAR04849
   citrulline [cytosol] -> citrulline [extracellular]
   Genes: SLC7A2
   Evidence: PMID 14770310, 11004451, 15465786, 16082501, 17466261, 7718542, 10049700, 10072483, 10391915, 10574970, 11311135, 11389679, 11557028, 11564694, 11742812, 11827462, 12117417, 12824232, 14574404, 7690540, 9751058, 9759917, 12883891, 16288981, 1904693, 4424190, 6432599, 9868191
   MetaNetX MNXR96735 Closed in the default model.

643. MAR04995
   citrulline [extracellular] + H+ [extracellular] + ornithine [cytosol] -> citrulline [cytosol] + H+ [cytosol] + ornithine [extracellular]
   Evidence: PMID 14770309, 14770310
   MetaNetX MNXR105405 Closed in the default model.

644. MAR05581
   citrulline [cytosol] + lysine [extracellular] <-> citrulline [extracellular] + lysine [cytosol]
   Genes: SLC7A6 or SLC7A5
   Evidence: PMID 14770309, 14770310
   MetaNetX MNXR105609

645. MAR05586
   citrulline [cytosol] + histidine [extracellular] <-> citrulline [extracellular] + histidine [cytosol]
   Genes: SLC7A6 or SLC7A5
   Evidence: PMID 14770309, 14770310
   MetaNetX MNXR105613

646. MAR05971
   citrulline [extracellular] + glycine [cytosol] -> citrulline [cytosol] + glycine [extracellular]
   Genes: SLC7A9 and SLC7A6 and SLC3A1
   Evidence: PMID 14770309, 14770310
   MetaNetX MNXR105965 Closed in the default model.

647. MAR05831
   citrulline [cytosol] + glycine [extracellular] + Na+ [extracellular] -> citrulline [extracellular] + glycine [cytosol] + Na+ [cytosol]
   Genes: SLC7A6
   Evidence: PMID 14770309, 14770310
   MetaNetX MNXR105828

648. MAR05973
   citrulline [extracellular] + glutamine [cytosol] -> citrulline [cytosol] + glutamine [extracellular]
   Genes: SLC7A9 and SLC7A6 and SLC3A1
   Evidence: PMID 14770309, 14770310
   MetaNetX MNXR105967 Closed in the default model.

649. MAR05841
   citrulline [cytosol] + glutamine [extracellular] + Na+ [extracellular] -> citrulline [extracellular] + glutamine [cytosol] + Na+ [cytosol]
   Genes: SLC7A6
   Evidence: PMID 14770309, 14770310
   MetaNetX MNXR105838

650. MAR05974
   citrulline [extracellular] + serine [cytosol] -> citrulline [cytosol] + serine [extracellular]
   Genes: SLC7A9 and SLC7A6 and SLC3A1
   Evidence: PMID 14770309, 14770310
   MetaNetX MNXR105968 Closed in the default model.

651. MAR05846
   citrulline [cytosol] + Na+ [extracellular] + serine [extracellular] -> citrulline [extracellular] + Na+ [cytosol] + serine [cytosol]
   Genes: SLC7A6
   Evidence: PMID 14770309, 14770310
   MetaNetX MNXR105842

652. MAR05975
   citrulline [extracellular] + methionine [cytosol] -> citrulline [cytosol] + methionine [extracellular]
   Genes: SLC7A9 and SLC7A6 and SLC3A1
   Evidence: PMID 14770309, 14770310
   MetaNetX MNXR105969 Closed in the default model.

653. MAR05851
   citrulline [cytosol] + methionine [extracellular] + Na+ [extracellular] -> citrulline [extracellular] + methionine [cytosol] + Na+ [cytosol]
   Genes: SLC7A6
   Evidence: PMID 14770309, 14770310
   MetaNetX MNXR105847

654. MAR05976
   citrulline [extracellular] + tryptophan [cytosol] -> citrulline [cytosol] + tryptophan [extracellular]
   Genes: SLC7A9 and SLC7A6 and SLC3A1
   Evidence: PMID 14770309, 14770310
   MetaNetX MNXR105970 Closed in the default model.

655. MAR05856
   citrulline [cytosol] + Na+ [extracellular] + tryptophan [extracellular] -> citrulline [extracellular] + Na+ [cytosol] + tryptophan [cytosol]
   Genes: SLC7A6
   Evidence: PMID 14770309, 14770310
   MetaNetX MNXR105852

656. MAR05977
   citrulline [extracellular] + phenylalanine [cytosol] -> citrulline [cytosol] + phenylalanine [extracellular]
   Genes: SLC7A9 and SLC7A6 and SLC3A1
   Evidence: PMID 14770309, 14770310
   MetaNetX MNXR105971 Closed in the default model.

657. MAR05861
   citrulline [cytosol] + Na+ [extracellular] + phenylalanine [extracellular] -> citrulline [extracellular] + Na+ [cytosol] + phenylalanine [cytosol]
   Genes: SLC7A6
   Evidence: PMID 14770309, 14770310
   MetaNetX MNXR105857

658. MAR05978
   citrulline [extracellular] + tyrosine [cytosol] -> citrulline [cytosol] + tyrosine [extracellular]
   Genes: SLC7A9 and SLC7A6 and SLC3A1
   Evidence: PMID 14770309, 14770310
   MetaNetX MNXR105972 Closed in the default model.

659. MAR05866
   citrulline [cytosol] + Na+ [extracellular] + tyrosine [extracellular] -> citrulline [extracellular] + Na+ [cytosol] + tyrosine [cytosol]
   Genes: SLC7A6
   Evidence: PMID 14770309, 14770310
   MetaNetX MNXR105862

660. MAR05979
   citrulline [extracellular] + cysteine [cytosol] -> citrulline [cytosol] + cysteine [extracellular]
   Genes: SLC7A9 and SLC7A6 and SLC3A1
   Evidence: PMID 14770309, 14770310
   MetaNetX MNXR105973 Closed in the default model.

661. MAR05871
   citrulline [cytosol] + cysteine [extracellular] + Na+ [extracellular] -> citrulline [extracellular] + cysteine [cytosol] + Na+ [cytosol]
   Genes: SLC7A6
   Evidence: PMID 14770309, 14770310
   MetaNetX MNXR105867

662. MAR05980
   citrulline [extracellular] + leucine [cytosol] -> citrulline [cytosol] + leucine [extracellular]
   Genes: SLC7A9 and SLC7A6 and SLC3A1
   Evidence: PMID 14770309, 14770310
   MetaNetX MNXR105974 Closed in the default model.

663. MAR05876
   citrulline [cytosol] + leucine [extracellular] + Na+ [extracellular] -> citrulline [extracellular] + leucine [cytosol] + Na+ [cytosol]
   Genes: SLC7A6
   Evidence: PMID 14770309, 14770310
   MetaNetX MNXR105872

664. MAR05981
   citrulline [extracellular] + proline [cytosol] -> citrulline [cytosol] + proline [extracellular]
   Genes: SLC7A9 and SLC7A6 and SLC3A1
   Evidence: PMID 14770309, 14770310
   MetaNetX MNXR105975 Closed in the default model.

665. MAR05881
   citrulline [cytosol] + Na+ [extracellular] + proline [extracellular] -> citrulline [extracellular] + Na+ [cytosol] + proline [cytosol]
   Genes: SLC7A6
   Evidence: PMID 14770309, 14770310
   MetaNetX MNXR105877

666. MAR05983
   citrulline [extracellular] + valine [cytosol] -> citrulline [cytosol] + valine [extracellular]
   Genes: SLC7A9 and SLC7A6 and SLC3A1
   Evidence: PMID 14770309, 14770310
   MetaNetX MNXR105977 Closed in the default model.

667. MAR05891
   citrulline [cytosol] + Na+ [extracellular] + valine [extracellular] -> citrulline [extracellular] + Na+ [cytosol] + valine [cytosol]
   Genes: SLC7A6
   Evidence: PMID 14770309, 14770310
   MetaNetX MNXR105887

668. MAR05984
   citrulline [extracellular] + threonine [cytosol] -> citrulline [cytosol] + threonine [extracellular]
   Genes: SLC7A9 and SLC7A6 and SLC3A1
   Evidence: PMID 14770309, 14770310
   MetaNetX MNXR105978 Closed in the default model.

669. MAR05896
   citrulline [cytosol] + Na+ [extracellular] + threonine [extracellular] -> citrulline [extracellular] + Na+ [cytosol] + threonine [cytosol]
   Genes: SLC7A6
   Evidence: PMID 14770309, 14770310
   MetaNetX MNXR105892

670. MAR05985
   citrulline [extracellular] + homoserine [cytosol] -> citrulline [cytosol] + homoserine [extracellular]
   Genes: SLC7A9 and SLC7A6 and SLC3A1
   Evidence: PMID 14770309, 14770310
   MetaNetX MNXR105979 Closed in the default model.

671. MAR05901
   citrulline [cytosol] + homoserine [extracellular] + Na+ [extracellular] -> citrulline [extracellular] + homoserine [cytosol] + Na+ [cytosol]
   Genes: SLC7A6
   Evidence: PMID 14770309, 14770310
   MetaNetX MNXR105897

672. MAR05986
   citrulline [extracellular] + isoleucine [cytosol] -> citrulline [cytosol] + isoleucine [extracellular]
   Genes: SLC7A9 and SLC7A6 and SLC3A1
   Evidence: PMID 14770309, 14770310
   MetaNetX MNXR105980 Closed in the default model.

673. MAR05906
   citrulline [cytosol] + isoleucine [extracellular] + Na+ [extracellular] -> citrulline [extracellular] + isoleucine [cytosol] + Na+ [cytosol]
   Genes: SLC7A6
   Evidence: PMID 14770309, 14770310
   MetaNetX MNXR105902

674. MAR05092
   isoleucine [cytosol] -> isoleucine [extracellular]
   Genes: (SLC7A8 and SLC3A2) or SLC7A2 or SLC7A5 or SLC36A1 or SLC7A1 or SLC43A1 or SLC7A7 or SLC7A3 or SLC43A2
   Evidence: PMID 12930836, 16288981, 911815, 10049700, 10574970, 11389679, 11557028, 11564694, 12824232, 14574404
   MetaNetX MNXR100824 Closed in the default model.

675. MAR05316
   isoleucine [extracellular] + Na+ [extracellular] -> isoleucine [cytosol] + Na+ [cytosol]
   Genes: SLC6A15 or SLC6A19 or SLC6A14
   Evidence: PMID 12930836, 17322374
   MetaNetX MNXR100823 Closed in the default model.

676. MAR05472
   glycine [cytosol] + isoleucine [extracellular] <-> glycine [extracellular] + isoleucine [cytosol]
   Genes: SLC7A5
   Evidence: PMID 14770309, 14770310
   MetaNetX MNXR105515

677. MAR05320
   glycine [extracellular] + Na+ [extracellular] -> glycine [cytosol] + Na+ [cytosol]
   Genes: SLC38A1 or SLC38A2 or SLC38A4 or SLC6A19 or SLC6A14
   Evidence: PMID 12845534, 10823827, 11452978, 15632147
   MetaNetX MNXR100351 Closed in the default model.

678. MAR05460
   glycine [cytosol] + serine [extracellular] <-> glycine [extracellular] + serine [cytosol]
   Genes: SLC7A5 or SLC7A10 or SLC3A2
   Evidence: PMID 14770309, 14770310
   MetaNetX MNXR104342

679. MAR05462
   glycine [cytosol] + tryptophan [extracellular] <-> glycine [extracellular] + tryptophan [cytosol]
   Genes: SLC7A5
   Evidence: PMID 14770309, 14770310
   MetaNetX MNXR105507

680. MAR05463
   glycine [cytosol] + phenylalanine [extracellular] <-> glycine [extracellular] + phenylalanine [cytosol]
   Genes: SLC7A5
   Evidence: PMID 14770309, 14770310
   MetaNetX MNXR105508

681. MAR05464
   glycine [cytosol] + tyrosine [extracellular] <-> glycine [extracellular] + tyrosine [cytosol]
   Genes: SLC7A5
   Evidence: PMID 14770309, 14770310
   MetaNetX MNXR105509

682. MAR05466
   glycine [cytosol] + leucine [extracellular] <-> glycine [extracellular] + leucine [cytosol]
   Genes: SLC7A5
   Evidence: PMID 14770309, 14770310
   MetaNetX MNXR105510

683. MAR05467
   glycine [cytosol] + proline [extracellular] <-> glycine [extracellular] + proline [cytosol]
   Genes: SLC7A5
   Evidence: PMID 14770309, 14770310
   MetaNetX MNXR105511

684. MAR05469
   glycine [cytosol] + valine [extracellular] <-> glycine [extracellular] + valine [cytosol]
   Genes: SLC7A5
   Evidence: PMID 14770309, 14770310
   MetaNetX MNXR105513

685. MAR05470
   glycine [cytosol] + threonine [extracellular] <-> glycine [extracellular] + threonine [cytosol]
   Genes: SLC7A5 or SLC7A10 or SLC3A2
   Evidence: PMID 14770309, 14770310
   MetaNetX MNXR104841

686. MAR05471
   glycine [cytosol] + homoserine [extracellular] <-> glycine [extracellular] + homoserine [cytosol]
   Genes: SLC7A5
   Evidence: PMID 14770309, 14770310
   MetaNetX MNXR105514

687. MAR05588
   glutamine [cytosol] + glycine [extracellular] + Na+ [extracellular] -> glutamine [extracellular] + glycine [cytosol] + Na+ [cytosol]
   Genes: SLC7A6 or SLC7A5
   Evidence: PMID 14770309, 14770310
   MetaNetX MNXR105615

688. MAR05493
   glutamine [cytosol] + leucine [extracellular] <-> glutamine [extracellular] + leucine [cytosol]
   Genes: SLC7A5
   Evidence: PMID 14770309, 14770310
   MetaNetX MNXR105533

689. MAR05494
   glutamine [cytosol] + proline [extracellular] <-> glutamine [extracellular] + proline [cytosol]
   Genes: SLC7A5
   Evidence: PMID 14770309, 14770310
   MetaNetX MNXR105534

690. MAR05496
   glutamine [cytosol] + valine [extracellular] <-> glutamine [extracellular] + valine [cytosol]
   Genes: SLC7A5
   Evidence: PMID 14770309, 14770310
   MetaNetX MNXR105536

691. MAR05497
   glutamine [cytosol] + threonine [extracellular] <-> glutamine [extracellular] + threonine [cytosol]
   Genes: SLC7A5 or SLC7A10 or SLC3A2
   Evidence: PMID 14770309, 14770310
   MetaNetX MNXR104840

692. MAR05498
   glutamine [cytosol] + homoserine [extracellular] <-> glutamine [extracellular] + homoserine [cytosol]
   Genes: SLC7A5
   Evidence: PMID 14770309, 14770310
   MetaNetX MNXR105537

693. MAR05499
   glutamine [cytosol] + isoleucine [extracellular] <-> glutamine [extracellular] + isoleucine [cytosol]
   Genes: SLC7A5
   Evidence: PMID 14770309, 14770310
   MetaNetX MNXR105538

694. MAR05617
   glutamine [extracellular] + glycine [cytosol] + Na+ [extracellular] -> glutamine [cytosol] + glycine [extracellular] + Na+ [cytosol]
   Genes: SLC7A6 or SLC7A5
   Evidence: PMID 14770309, 14770310
   MetaNetX MNXR105639

695. MAR05634
   glutamine [cytosol] + Na+ [extracellular] + serine [extracellular] -> glutamine [extracellular] + Na+ [cytosol] + serine [cytosol]
   Genes: SLC7A6 or SLC1A5
   Evidence: PMID 14770309, 14770310
   MetaNetX MNXR104340

696. MAR05619
   glutamine [extracellular] + Na+ [extracellular] + serine [cytosol] -> glutamine [cytosol] + Na+ [cytosol] + serine [extracellular]
   Genes: SLC7A6 or SLC1A5
   Evidence: PMID 14770309, 14770310
   MetaNetX MNXR100251

697. MAR05649
   glutamine [cytosol] + methionine [extracellular] + Na+ [extracellular] -> glutamine [extracellular] + methionine [cytosol] + Na+ [cytosol]
   Genes: SLC7A6 or SLC7A5
   Evidence: PMID 14770309, 14770310
   MetaNetX MNXR105661

698. MAR05620
   glutamine [extracellular] + methionine [cytosol] + Na+ [extracellular] -> glutamine [cytosol] + methionine [extracellular] + Na+ [cytosol]
   Genes: SLC7A6 or SLC7A5
   Evidence: PMID 14770309, 14770310
   MetaNetX MNXR105640

699. MAR05664
   glutamine [cytosol] + Na+ [extracellular] + tryptophan [extracellular] -> glutamine [extracellular] + Na+ [cytosol] + tryptophan [cytosol]
   Genes: SLC7A6 or SLC7A5
   Evidence: PMID 14770309, 14770310
   MetaNetX MNXR105676

700. MAR05621
   glutamine [extracellular] + Na+ [extracellular] + tryptophan [cytosol] -> glutamine [cytosol] + Na+ [cytosol] + tryptophan [extracellular]
   Genes: SLC7A6 or SLC7A5
   Evidence: PMID 14770309, 14770310
   MetaNetX MNXR105641

701. MAR05679
   glutamine [cytosol] + Na+ [extracellular] + phenylalanine [extracellular] -> glutamine [extracellular] + Na+ [cytosol] + phenylalanine [cytosol]
   Genes: SLC7A6
   Evidence: PMID 14770309, 14770310
   MetaNetX MNXR105691

702. MAR05622
   glutamine [extracellular] + Na+ [extracellular] + phenylalanine [cytosol] -> glutamine [cytosol] + Na+ [cytosol] + phenylalanine [extracellular]
   Genes: SLC7A6 or SLC7A5
   Evidence: PMID 14770309, 14770310
   MetaNetX MNXR105642

703. MAR05694
   glutamine [cytosol] + Na+ [extracellular] + tyrosine [extracellular] -> glutamine [extracellular] + Na+ [cytosol] + tyrosine [cytosol]
   Genes: SLC7A6
   Evidence: PMID 14770309, 14770310
   MetaNetX MNXR105706

704. MAR05623
   glutamine [extracellular] + Na+ [extracellular] + tyrosine [cytosol] -> glutamine [cytosol] + Na+ [cytosol] + tyrosine [extracellular]
   Genes: SLC7A6 or SLC7A5
   Evidence: PMID 14770309, 14770310
   MetaNetX MNXR105643

705. MAR05709
   cysteine [extracellular] + glutamine [cytosol] + Na+ [extracellular] -> cysteine [cytosol] + glutamine [extracellular] + Na+ [cytosol]
   Genes: SLC7A6 or SLC1A5 or SLC1A4
   Evidence: PMID 14770309, 14770310
   MetaNetX MNXR96998

706. MAR05553
   cysteine [cytosol] + valine [extracellular] <-> cysteine [extracellular] + valine [cytosol]
   Genes: SLC7A5
   Evidence: PMID 14770309, 14770310
   MetaNetX MNXR105584

707. MAR05554
   cysteine [cytosol] + threonine [extracellular] <-> cysteine [extracellular] + threonine [cytosol]
   Genes: SLC7A5
   Evidence: PMID 14770309, 14770310
   MetaNetX MNXR105585

708. MAR05555
   cysteine [cytosol] + homoserine [extracellular] <-> cysteine [extracellular] + homoserine [cytosol]
   Genes: SLC7A5
   Evidence: PMID 14770309, 14770310
   MetaNetX MNXR105586

709. MAR05556
   cysteine [cytosol] + isoleucine [extracellular] <-> cysteine [extracellular] + isoleucine [cytosol]
   Genes: SLC7A5
   Evidence: PMID 14770309, 14770310
   MetaNetX MNXR105587

710. MAR05707
   cysteine [extracellular] + glycine [cytosol] + Na+ [extracellular] -> cysteine [cytosol] + glycine [extracellular] + Na+ [cytosol]
   Genes: SLC7A6
   Evidence: PMID 14770309, 14770310
   MetaNetX MNXR105719

711. MAR05594
   cysteine [cytosol] + glycine [extracellular] + Na+ [extracellular] -> cysteine [extracellular] + glycine [cytosol] + Na+ [cytosol]
   Genes: SLC7A6 or SLC7A5
   Evidence: PMID 14770309, 14770310
   MetaNetX MNXR105621

712. MAR05710
   cysteine [extracellular] + Na+ [extracellular] + serine [cytosol] -> cysteine [cytosol] + Na+ [cytosol] + serine [extracellular]
   Genes: SLC7A6 or SLC1A5 or SLC1A4
   Evidence: PMID 14770309, 14770310
   MetaNetX MNXR97009

713. MAR05624
   cysteine [cytosol] + glutamine [extracellular] + Na+ [extracellular] -> cysteine [extracellular] + glutamine [cytosol] + Na+ [cytosol]
   Genes: SLC7A6 or SLC1A5
   Evidence: PMID 14770309, 14770310
   MetaNetX MNXR100249

714. MAR05711
   cysteine [extracellular] + methionine [cytosol] + Na+ [extracellular] -> cysteine [cytosol] + methionine [extracellular] + Na+ [cytosol]
   Genes: SLC7A6
   Evidence: PMID 14770309, 14770310
   MetaNetX MNXR105720

715. MAR05639
   cysteine [cytosol] + Na+ [extracellular] + serine [extracellular] -> cysteine [extracellular] + Na+ [cytosol] + serine [cytosol]
   Genes: SLC7A6 or SLC1A5 or SLC1A4
   Evidence: PMID 14770309, 14770310
   MetaNetX MNXR104334

716. MAR05712
   cysteine [extracellular] + Na+ [extracellular] + tryptophan [cytosol] -> cysteine [cytosol] + Na+ [cytosol] + tryptophan [extracellular]
   Genes: SLC7A6
   Evidence: PMID 14770309, 14770310
   MetaNetX MNXR105721

717. MAR05654
   cysteine [cytosol] + methionine [extracellular] + Na+ [extracellular] -> cysteine [extracellular] + methionine [cytosol] + Na+ [cytosol]
   Genes: SLC7A6 or SLC7A5
   Evidence: PMID 14770309, 14770310
   MetaNetX MNXR105666

718. MAR05713
   cysteine [extracellular] + Na+ [extracellular] + phenylalanine [cytosol] -> cysteine [cytosol] + Na+ [cytosol] + phenylalanine [extracellular]
   Genes: SLC7A6
   Evidence: PMID 14770309, 14770310
   MetaNetX MNXR105722

719. MAR05669
   cysteine [cytosol] + Na+ [extracellular] + tryptophan [extracellular] -> cysteine [extracellular] + Na+ [cytosol] + tryptophan [cytosol]
   Genes: SLC7A6 or SLC7A5
   Evidence: PMID 14770309, 14770310
   MetaNetX MNXR105681

720. MAR05714
   cysteine [extracellular] + Na+ [extracellular] + tyrosine [cytosol] -> cysteine [cytosol] + Na+ [cytosol] + tyrosine [extracellular]
   Genes: SLC7A6
   Evidence: PMID 14770309, 14770310
   MetaNetX MNXR105723

721. MAR05684
   cysteine [cytosol] + Na+ [extracellular] + phenylalanine [extracellular] -> cysteine [extracellular] + Na+ [cytosol] + phenylalanine [cytosol]
   Genes: SLC7A6
   Evidence: PMID 14770309, 14770310
   MetaNetX MNXR105696

722. MAR05715
   cysteine [extracellular] + leucine [cytosol] + Na+ [extracellular] -> cysteine [cytosol] + leucine [extracellular] + Na+ [cytosol]
   Genes: SLC7A6
   Evidence: PMID 14770309, 14770310
   MetaNetX MNXR105724

723. MAR05699
   cysteine [cytosol] + Na+ [extracellular] + tyrosine [extracellular] -> cysteine [extracellular] + Na+ [cytosol] + tyrosine [cytosol]
   Genes: SLC7A6
   Evidence: PMID 14770309, 14770310
   MetaNetX MNXR105711

724. MAR05716
   cysteine [extracellular] + Na+ [extracellular] + proline [cytosol] -> cysteine [cytosol] + Na+ [cytosol] + proline [extracellular]
   Genes: SLC7A6
   Evidence: PMID 14770309, 14770310
   MetaNetX MNXR105725

725. MAR05730
   cysteine [cytosol] + leucine [extracellular] + Na+ [extracellular] -> cysteine [extracellular] + leucine [cytosol] + Na+ [cytosol]
   Genes: SLC7A6
   Evidence: PMID 14770309, 14770310
   MetaNetX MNXR105737

726. MAR05718
   cysteine [extracellular] + Na+ [extracellular] + valine [cytosol] -> cysteine [cytosol] + Na+ [cytosol] + valine [extracellular]
   Genes: SLC7A6
   Evidence: PMID 14770309, 14770310
   MetaNetX MNXR105726

727. MAR05745
   cysteine [cytosol] + Na+ [extracellular] + proline [extracellular] -> cysteine [extracellular] + Na+ [cytosol] + proline [cytosol]
   Genes: SLC7A6
   Evidence: PMID 14770309, 14770310
   MetaNetX MNXR105752

728. MAR05719
   cysteine [extracellular] + Na+ [extracellular] + threonine [cytosol] -> cysteine [cytosol] + Na+ [cytosol] + threonine [extracellular]
   Genes: SLC7A6 or SLC1A5 or SLC1A4 or SLC7A11
   Evidence: PMID 14770309, 14770310
   MetaNetX MNXR97015 Closed in the default model.

729. MAR05775
   cysteine [cytosol] + Na+ [extracellular] + valine [extracellular] -> cysteine [extracellular] + Na+ [cytosol] + valine [cytosol]
   Genes: SLC7A6
   Evidence: PMID 14770309, 14770310
   MetaNetX MNXR105777

730. MAR05720
   cysteine [extracellular] + homoserine [cytosol] + Na+ [extracellular] -> cysteine [cytosol] + homoserine [extracellular] + Na+ [cytosol]
   Genes: SLC7A6
   Evidence: PMID 14770309, 14770310
   MetaNetX MNXR105727

731. MAR05790
   cysteine [cytosol] + Na+ [extracellular] + threonine [extracellular] -> cysteine [extracellular] + Na+ [cytosol] + threonine [cytosol]
   Genes: SLC7A6 or SLC1A5 or SLC1A4
   Evidence: PMID 14770309, 14770310
   MetaNetX MNXR104838

732. MAR05721
   cysteine [extracellular] + isoleucine [cytosol] + Na+ [extracellular] -> cysteine [cytosol] + isoleucine [extracellular] + Na+ [cytosol]
   Genes: SLC7A6
   Evidence: PMID 14770309, 14770310
   MetaNetX MNXR105728

733. MAR05805
   cysteine [cytosol] + homoserine [extracellular] + Na+ [extracellular] -> cysteine [extracellular] + homoserine [cytosol] + Na+ [cytosol]
   Genes: SLC7A6
   Evidence: PMID 14770309, 14770310
   MetaNetX MNXR105802

734. MAR05867
   cysteine [extracellular] + lysine [cytosol] + Na+ [extracellular] -> cysteine [cytosol] + lysine [extracellular] + Na+ [cytosol]
   Genes: SLC7A6
   Evidence: PMID 14770309, 14770310
   MetaNetX MNXR105863

735. MAR05820
   cysteine [cytosol] + isoleucine [extracellular] + Na+ [extracellular] -> cysteine [extracellular] + isoleucine [cytosol] + Na+ [cytosol]
   Genes: SLC7A6
   Evidence: PMID 14770309, 14770310
   MetaNetX MNXR105817

736. MAR05869
   cysteine [extracellular] + Na+ [extracellular] + ornithine [cytosol] -> cysteine [cytosol] + Na+ [cytosol] + ornithine [extracellular]
   Genes: SLC7A6
   Evidence: PMID 14770309, 14770310
   MetaNetX MNXR105865

737. MAR05915
   cysteine [cytosol] + lysine [extracellular] -> cysteine [extracellular] + lysine [cytosol]
   Genes: SLC7A9 and SLC7A6 and SLC3A1
   Evidence: PMID 14770309, 14770310
   MetaNetX MNXR105911 Closed in the default model.

738. MAR05870
   cysteine [extracellular] + histidine [cytosol] + Na+ [extracellular] -> cysteine [cytosol] + histidine [extracellular] + Na+ [cytosol]
   Genes: SLC7A6
   Evidence: PMID 14770309, 14770310
   MetaNetX MNXR105866

739. MAR05947
   cysteine [cytosol] + ornithine [extracellular] -> cysteine [extracellular] + ornithine [cytosol]
   Genes: SLC7A9 and SLC7A6 and SLC3A1
   Evidence: PMID 14770309, 14770310
   MetaNetX MNXR105942 Closed in the default model.

740. MAR06377
   cysteine [extracellular] + Na+ [extracellular] -> cysteine [cytosol] + Na+ [cytosol]
   Genes: SLC6A15 or SLC1A5 or SLC1A4 or SLC38A4 or SLC6A19 or SLC6A14
   Evidence: PMID 12845534, 10823827, 11452978, 15632147
   MetaNetX MNXR97028 Closed in the default model.

741. MAR05963
   cysteine [cytosol] + histidine [extracellular] -> cysteine [extracellular] + histidine [cytosol]
   Genes: SLC7A9 and SLC7A6 and SLC3A1
   Evidence: PMID 14770309, 14770310
   MetaNetX MNXR105957 Closed in the default model.

742. MAR09599
   chloride [extracellular] + cysteine [extracellular] + 2 Na+ [extracellular] -> chloride [cytosol] + cysteine [cytosol] + 2 Na+ [cytosol]
   Genes: SLC6A9 or SLC6A14 Closed in the default model.

743. MAR05121
   cysteine [cytosol] -> cysteine [mitochondria]
   Evidence: PMID 911815, 12930836, 16288981
   MetaNetX MNXR97029

744. Transport of L-Cysteine with Symport of Sodium And Antiport of Proton by Snat5 Transporter (MAR06887)
   cysteine [extracellular] + H+ [cytosol] + Na+ [extracellular] <-> cysteine [cytosol] + H+ [extracellular] + Na+ [cytosol]
   Genes: SLC38A5
   Evidence: PMID 12845534, 4652039, 18195088
   MetaNetX MNXR97010

745. Cysteine Transport by B0At3 (MAR09876)
   chloride [extracellular] + cysteine [extracellular] + Na+ [extracellular] -> chloride [cytosol] + cysteine [cytosol] + Na+ [cytosol]
   Genes: CLTRN and SLC6A18 Closed in the default model.

746. MAR05070
   histidine [cytosol] -> histidine [extracellular]
   Genes: (SLC7A8 and SLC3A2) or SLC7A2 or SLC7A5 or SLC36A1 or SLC7A1 or SLC43A1 or SLC7A7 or SLC7A3 or SLC43A2
   Evidence: PMID 14770310, 11004451, 15465786, 16082501, 17466261, 7718542, 10049700, 10072483, 10391915, 10574970, 11311135, 11389679, 11557028, 11564694, 11742812, 11827462, 12117417, 12824232, 14574404, 7690540, 9751058, 9759917, 12883891, 16288981, 1904693, 4424190, 6432599, 9868191
   MetaNetX MNXR100649 Closed in the default model.

747. MAR05333
   histidine [extracellular] + Na+ [extracellular] -> histidine [cytosol] + Na+ [cytosol]
   Genes: SLC38A2 or SLC38A4 or SLC6A14
   Evidence: PMID 10823827, 12845534
   MetaNetX MNXR100646 Closed in the default model.

748. MAR05580
   histidine [cytosol] + lysine [extracellular] <-> histidine [extracellular] + lysine [cytosol]
   Genes: SLC7A6 or SLC7A5
   Evidence: PMID 14770309, 14770310
   MetaNetX MNXR105608

749. MAR05335
   H+ [cytosol] + histidine [extracellular] + 2 Na+ [extracellular] -> H+ [extracellular] + histidine [cytosol] + 2 Na+ [cytosol]
   Genes: SLC38A3
   MetaNetX MNXR100648 Closed in the default model.

750. MAR05585
   histidine [cytosol] + ornithine [extracellular] <-> histidine [extracellular] + ornithine [cytosol]
   Genes: SLC7A6 or SLC7A5
   Evidence: PMID 14770309, 14770310
   MetaNetX MNXR105612

751. MAR05955
   glycine [cytosol] + histidine [extracellular] -> glycine [extracellular] + histidine [cytosol]
   Genes: SLC7A9 and SLC7A6 and SLC3A1
   Evidence: PMID 14770309, 14770310
   MetaNetX MNXR105949 Closed in the default model.

752. MAR05589
   glycine [extracellular] + Na+ [extracellular] + serine [cytosol] -> glycine [cytosol] + Na+ [cytosol] + serine [extracellular]
   Genes: SLC7A6 or SLC7A5
   Evidence: PMID 14770309, 14770310
   MetaNetX MNXR105616

753. MAR05632
   glycine [cytosol] + Na+ [extracellular] + serine [extracellular] -> glycine [extracellular] + Na+ [cytosol] + serine [cytosol]
   Genes: SLC7A6 or SLC7A5
   Evidence: PMID 14770309, 14770310
   MetaNetX MNXR105649

754. MAR05590
   glycine [extracellular] + methionine [cytosol] + Na+ [extracellular] -> glycine [cytosol] + methionine [extracellular] + Na+ [cytosol]
   Genes: SLC7A6 or SLC7A5
   Evidence: PMID 14770309, 14770310
   MetaNetX MNXR105617

755. MAR05647
   glycine [cytosol] + methionine [extracellular] + Na+ [extracellular] -> glycine [extracellular] + methionine [cytosol] + Na+ [cytosol]
   Genes: SLC7A6 or SLC7A5
   Evidence: PMID 14770309, 14770310
   MetaNetX MNXR105659

756. MAR05591
   glycine [extracellular] + Na+ [extracellular] + tryptophan [cytosol] -> glycine [cytosol] + Na+ [cytosol] + tryptophan [extracellular]
   Genes: SLC7A6 or SLC7A5
   Evidence: PMID 14770309, 14770310
   MetaNetX MNXR105618

757. MAR05662
   glycine [cytosol] + Na+ [extracellular] + tryptophan [extracellular] -> glycine [extracellular] + Na+ [cytosol] + tryptophan [cytosol]
   Genes: SLC7A6 or SLC7A5
   Evidence: PMID 14770309, 14770310
   MetaNetX MNXR105674

758. MAR05592
   glycine [extracellular] + Na+ [extracellular] + phenylalanine [cytosol] -> glycine [cytosol] + Na+ [cytosol] + phenylalanine [extracellular]
   Genes: SLC7A6 or SLC7A5
   Evidence: PMID 14770309, 14770310
   MetaNetX MNXR105619

759. MAR05677
   glycine [cytosol] + Na+ [extracellular] + phenylalanine [extracellular] -> glycine [extracellular] + Na+ [cytosol] + phenylalanine [cytosol]
   Genes: SLC7A6
   Evidence: PMID 14770309, 14770310
   MetaNetX MNXR105689

760. MAR05593
   glycine [extracellular] + Na+ [extracellular] + tyrosine [cytosol] -> glycine [cytosol] + Na+ [cytosol] + tyrosine [extracellular]
   Genes: SLC7A6 or SLC7A5
   Evidence: PMID 14770309, 14770310
   MetaNetX MNXR105620

761. MAR05692
   glycine [cytosol] + Na+ [extracellular] + tyrosine [extracellular] -> glycine [extracellular] + Na+ [cytosol] + tyrosine [cytosol]
   Genes: SLC7A6
   Evidence: PMID 14770309, 14770310
   MetaNetX MNXR105704